One subsystem of Shewanella_halifaxensis_HAW-EB4_SEED_model (yw595/SEED), a genome-scale metabolic model of Shewanella halifaxensis: 9 reactions and 8 genes.

1. 1-Deoxy-D-xylulose-5-phosphate pyruvate-lyase (carboxylating), EC 2.2.1.7
   Pyruvate + H+ + Glyceraldehyde3-phosphate -> CO2 + 1-deoxy-D-xylulose5-phosphate  (cytosol)
   Genes: (peg.1482) or (peg.3236)

2. 1-Deoxy-D-xylulose-5-phosphate isomeroreductase, EC 1.1.1.267
   NADP + 2-C-methyl-D-erythritol4-phosphate <-> NADPH + H+ + 1-deoxy-D-xylulose5-phosphate  (cytosol)
   Genes: peg.3124

3. isopentenyl-diphosphate:NAD(P)+ oxidoreductase, EC 1.17.1.2
   NADPH + H+ + 1-Hydroxy-2-methyl-2-butenyl 4-diphosphate -> H2O + NADP + Isopentenyldiphosphate  (cytosol)
   Genes: peg.1200

4. di-trans,poly-cis-Decaprenyl-diphosphate:isopentenyl-diphosphate, EC 2.5.1.31
   7 Isopentenyldiphosphate + trans,trans,cis-Geranylgeranyl diphosphate -> 7 PPi + Bactoprenyl diphosphate  (cytosol)
   Genes: peg.3126

5. Farnesyl diphosphate:Isopentenyl diphosphate farnesyl transferase, EC 2.5.1.-
   Isopentenyldiphosphate + Farnesyldiphosphate -> PPi + trans,trans,cis-Geranylgeranyl diphosphate  (cytosol)
   Genes: peg.3126

6. dimethyallyl diphosphate:NADP+ oxidoreductase, EC 1.17.1.2
   NADPH + H+ + 1-Hydroxy-2-methyl-2-butenyl 4-diphosphate -> H2O + NADP + DMAPP  (cytosol)
   Genes: peg.1200

7. CTP: 2-C-Methyl-D-erythritol 4-phosphate cytidylyltransferase, EC 2.7.7.60
   CTP + 2-C-methyl-D-erythritol4-phosphate <-> PPi + 4--cytidine5-diphospho-2-C-methyl-D-erythritol  (cytosol)
   Genes: peg.1295

8. ATP: 4-(Cytidine 5'-diphospho)-2-C-methyl-D-erythritol, EC 2.7.1.148
   ATP + 4--cytidine5-diphospho-2-C-methyl-D-erythritol <-> ADP + 2-phospho-4--cytidine5-diphospho-2-C-methyl-D-erythritol  (cytosol)
   Genes: peg.3372

9. 2-Phospho-4-(cytidine 5'-diphospho)-2-C-methyl-D-erythritol, EC 4.6.1.12
   2-phospho-4--cytidine5-diphospho-2-C-methyl-D-erythritol <-> CMP + 2-C-methyl-D-erythritol2-4-cyclodiphosphate  (cytosol)
   Genes: peg.1296

Genes: peg.1296, peg.1482, peg.3236, peg.3372, peg.3126, peg.1200, peg.3124, peg.1295

Subsystem: Mevalonate Branch of Isoprenoid Biosynthesis